One subsystem of AGORA2 Bifidobacterium coryneforme DSM 20216, a genome-scale metabolic model of Bifidobacterium coryneforme DSM 20216, version 2.01: 13 reactions and 13 genes.

reaction | equation | compartment | EC | gene rule | PMID
ATP phosphoribosyltransferase | ATP + 5-Phospho-alpha-D-ribose 1-diphosphate → Diphosphate + 1-(5-Phosphoribosyl)-ATP | cytosol | 2.4.2.17 | g.244860.CDS.728 | -
phosphoribosyl-ATP pyrophosphatase | H2O + 1-(5-Phosphoribosyl)-ATP → H+ + Diphosphate + 1-(5-Phosphoribosyl)-AMP | cytosol | 3.6.1.31 | g.244860.CDS.602 and g.244860.CDS.98 | -
phosphoribosyl-AMP cyclohydrolase | H2O + 1-(5-Phosphoribosyl)-AMP → 1-(5-Phosphoribosyl)-5-[(5-phosphoribosylamino)methylideneamino]imidazole-4-carboxamide | cytosol | 3.5.4.19 | g.244860.CDS.98 and g.244860.CDS.602 | -
1-(5-phosphoribosyl)-5-[(5-phosphoribosylamino)methylideneamino)imidazole-4-carboxamide isomerase | 1-(5-Phosphoribosyl)-5-[(5-phosphoribosylamino)methylideneamino]imidazole-4-carboxamide ⇌ 5-[(5-phospho-1-deoxyribulos-1-ylamino)methylideneamino]-1-(5-phosphoribosyl)imidazole-4-carboxamide | cytosol | 5.3.1.16 | g.244860.CDS.723 | -
Imidazole-glycerol-3-phosphate synthase | L-glutamine + 5-[(5-phospho-1-deoxyribulos-1-ylamino)methylideneamino]-1-(5-phosphoribosyl)imidazole-4-carboxamide → 5-Amino-1-(5-Phospho-D-ribosyl)imidazole-4-carboxamide + D-erythro-1-(Imidazol-4-yl)glycerol 3-phosphate + L-glutamate + H+ | cytosol | 2.4.2.- | g.244860.CDS.419 and g.244860.CDS.363 | -
imidazoleglycerol-phosphate dehydratase | D-erythro-1-(Imidazol-4-yl)glycerol 3-phosphate → H2O + 3-(Imidazol-4-yl)-2-oxopropyl phosphate | cytosol | 4.2.1.19 | g.244860.CDS.86 | -
Histidinol-phosphate aminotransferase (EC 2.6.1.9) | 2-Oxoglutarate + L-Histidinol phosphate ⇌ L-glutamate + 3-(Imidazol-4-yl)-2-oxopropyl phosphate | cytosol | 2.6.1.9 | g.244860.CDS.1338 and g.244860.CDS.165 | -
formimidoylglutamase | N-Formimidoyl-L-glutamate + H2O + H+ → Formamide + L-glutamate | cytosol | 3.5.3.8 | g.244860.CDS.947 | -
histidinol-phosphatase | H2O + L-Histidinol phosphate → L-Histidinol + phosphate | cytosol | 3.1.3.15 | g.244860.CDS.489 | -
histidinol dehydrogenase | H2O + L-Histidinol + 2 NAD+ → 3 H+ + L-histidine + 2 NADH | cytosol | 1.1.1.23 | g.244860.CDS.740 | -
Histidine Decarboxylase | H+ + L-histidine → CO2 + Histamine | cytosol | 4.1.1.22, 4.1.1.28 | g.244860.CDS.952 | -
L-histidinol:NAD+ oxidoreductase | L-Histidinol + NAD+ ⇌ H+ + L-Histidinal + NADH | cytosol | - | g.244860.CDS.740 or g.244860.CDS.740 | -
L-histidinal:NAD+ oxidoreductase | H2O + L-Histidinal + NAD+ → 2 H+ + L-histidine + NADH | cytosol | - | g.244860.CDS.740 or g.244860.CDS.740 | -

Genes: g.244860.CDS.728, g.244860.CDS.947, g.244860.CDS.952, g.244860.CDS.740, g.244860.CDS.489, g.244860.CDS.1338, g.244860.CDS.165, g.244860.CDS.419, g.244860.CDS.363, g.244860.CDS.86, g.244860.CDS.98, g.244860.CDS.602, g.244860.CDS.723

Subsystem: Histidine metabolism